Biotin metabolism in Bacteroides salanitronis (metagenomic species pangenome msp_0934)
Subsystem of Gut microbiome atlas model msp_0934, a genome-scale metabolic model of Bacteroides salanitronis (metagenomic species pangenome msp_0934). It holds 4 reactions.
The model file names no subsystems; reactions are grouped by the subsystem or pathway that their identifiers have in BiGG, VMH, KEGG or MetaCyc, so a group may be only a fragment of its pathway.

1. Biotin:CoA ligase (AMP-forming) (rxn00792), EC 6.2.1.11, 6.3.4.9, 6.3.4.10, 6.3.4.11, 6.3.4.15
   PPi + Biotinyl-5-AMP → ATP + H+ + BIOT  (cytosol)

2. 6-Carboxyhexanoyl-CoA:L-alanine C-carboxyhexanoyltransferase (rxn02297), EC 2.3.1.47
   L-Alanine + H+ + Pimeloyl-CoA → CoA + CO2 + 8-Amino-7-oxononanoate  (cytosol)

3. S-Adenosyl-L-methionine:8-amino-7-oxononanoate aminotransferase (rxn02312), EC 2.6.1.62
   7-8-Diaminononanoate + S-Adenosyl-4-methylthio-2-oxobutanoate → S-Adenosyl-L-methionine + 8-Amino-7-oxononanoate  (cytosol)

4. Biotinyl-5'-AMP:apo-[carboxylase] ligase (AMP-forming) (rxn06864), EC 6.3.4.9, 6.3.4.10, 6.3.4.11, 6.3.4.15
   Biotinyl-5-AMP + Apo-[carboxylase] → AMP + Holo-[carboxylase]  (cytosol)